One subsystem of Path2Models BMID000000142138, a genome-scale metabolic model of Francisella tularensis subsp. holarctica F92: 1 reaction and 1 gene.
The model assigns no subsystems; reactions are grouped by the KEGG pathway of their KEGG reaction, so a group may be only a fragment of its pathway. Arrows are two-way because the pipeline did not curate directions.

1. D-Ribulose-5-phosphate 3-epimerase, EC 5.1.3.1
   D-xylulose 5-phosphate(2-) ⇌ D-ribulose 5-phosphate(2-)  (intracellular)
   Genes: F92_07980
   KEGG R01529

Subsystem: Pentose and glucuronate interconversions